Pathway: Glyoxylate and dicarboxylate metabolism - Haloferax volcanii wsp1
KEGG pathway hale00630
Organism: Haloferax volcanii wsp1 (Prokaryotes > Archaea > Methanobacteriota > Haloferax)
Derived from the reference map by orthology, which does not show that the pathway is active here.
Class: Metabolism > Carbohydrate metabolism

Glyoxylate cycle (module M00012, complete in this genome)
1. Acetyl-CoA + Oxaloacetate <=> Citrate. Citrate + CoA <=> Acetyl-CoA + H2O + Oxaloacetate (R00351, EC 2.3.3.1). Catalysed by citrate synthase: G3A49_02415.
2. Citrate <=> cis-Aconitate. Citrate <=> cis-Aconitate + H2O (R01325, EC 4.2.1.3). Catalysed by aconitate hydratase: G3A49_12765, G3A49_02760.
3. cis-Aconitate <=> Isocitrate. Isocitrate <=> cis-Aconitate + H2O (R01900, EC 4.2.1.3). Catalysed by aconitate hydratase: G3A49_12765, G3A49_02760.
4. Isocitrate => Glyoxylate. Isocitrate <=> Succinate + Glyoxylate (R00479, EC 4.1.3.1). Catalysed by isocitrate/methylisocitrate lyase: G3A49_12905.
5. Acetyl-CoA + Glyoxylate => (S)-Malate. L-Malyl-CoA <=> Acetyl-CoA + Glyoxylate (R00473, EC 4.1.3.24). Catalysed by bifunctional (S)-malyl-CoA lyase/thioesterase: G3A49_12900, G3A49_07690. Then: L-Malyl-CoA + H2O <=> (S)-Malate + CoA (R10612, EC 3.1.2.30). Catalysed by bifunctional (S)-malyl-CoA lyase/thioesterase: G3A49_12900, G3A49_07690.
6. (S)-Malate <=> Oxaloacetate. (S)-Malate + NAD+ <=> Oxaloacetate + NADH + H+ (R00342, EC 1.1.1.37). Catalysed by malate dehydrogenase: G3A49_00355.

Propanoyl-CoA metabolism, propanoyl-CoA => succinyl-CoA (module M00741, complete in this genome)
1. Propanoyl-CoA => (S)-Methylmalonyl-CoA. ATP + Propanoyl-CoA + HCO3- <=> ADP + Orthophosphate + (S)-Methylmalonyl-CoA (R01859, EC 6.4.1.3). Catalysed by acetyl-CoA/propionyl-CoA/long-chain acyl-CoA carboxylase, biotin carboxylase, biotin carboxyl carrier protein: G3A49_15655; acetyl-CoA/propionyl-CoA carboxylase carboxyl transferase subunit: G3A49_15580; acetyl-CoA/propionyl-CoA carboxylase, PccX subunit: G3A49_15585.
2. (S)-Methylmalonyl-CoA => (R)-Methylmalonyl-CoA. (R)-Methylmalonyl-CoA <=> (S)-Methylmalonyl-CoA (R02765, EC 5.1.99.1). Catalysed by methylmalonyl-CoA/ethylmalonyl-CoA epimerase: G3A49_05695, mce (G3A49_10085).
3. (R)-Methylmalonyl-CoA <=> Succinyl-CoA (R00833, EC 5.4.99.2). Catalysed by methylmalonyl-CoA mutase, N-terminal domain: G3A49_04470, G3A49_10105; methylmalonyl-CoA mutase, C-terminal domain: G3A49_04180.

Further reactions
* Acetyl-CoA => Acetoacetyl-CoA. 2 Acetyl-CoA <=> CoA + Acetoacetyl-CoA (R00238, EC 2.3.1.9). Catalysed by acetyl-CoA C-acetyltransferase: G3A49_04200, G3A49_05715, G3A49_08355.
* (2S)-Ethylmalonyl-CoA <=> (2R)-Ethylmalonyl-CoA (R09979, EC 5.1.99.1). Catalysed by methylmalonyl-CoA/ethylmalonyl-CoA epimerase: G3A49_05695, mce.
* D-Ribulose 1,5-bisphosphate => 2-Phosphoglycolate + 3-Phospho-D-glycerate. D-Ribulose 1,5-bisphosphate + Oxygen <=> 3-Phospho-D-glycerate + 2-Phosphoglycolate (R03140, EC 4.1.1.39). Catalysed by ribulose-bisphosphate carboxylase large chain: rbcL (G3A49_04835).
* 2-Phosphoglycolate => Glycolate. 2-Phosphoglycolate + H2O <=> Glycolate + Orthophosphate (R01334, EC 3.1.3.18). Catalysed by phosphoglycolate phosphatase: G3A49_12260, G3A49_14750, G3A49_17265; phosphoglycolate phosphatase: G3A49_10800.
* Glyoxylate + L-Glutamate => 2-Oxoglutarate + Glycine. Glycine + 2-Oxoglutarate <=> Glyoxylate + L-Glutamate (R00372, EC 2.6.1.44). Catalysed by alanine-glyoxylate transaminase / serine-glyoxylate transaminase / serine-pyruvate transaminase: G3A49_17060.
* Glyoxylate => Glycine. L-Alanine + Glyoxylate <=> Pyruvate + Glycine (R00369, EC 2.6.1.44). Catalysed by alanine-glyoxylate transaminase / serine-glyoxylate transaminase / serine-pyruvate transaminase: G3A49_17060.
* Glycine => L-Serine. 5,10-Methylenetetrahydrofolate + Glycine + H2O <=> Tetrahydrofolate + L-Serine (R00945, EC 2.1.2.1). Catalysed by glycine hydroxymethyltransferase: G3A49_17905, G3A49_07155.
* L-Serine + Glyoxylate <=> Hydroxypyruvate + Glycine (R00588, EC 2.6.1.45). Catalysed by alanine-glyoxylate transaminase / serine-glyoxylate transaminase / serine-pyruvate transaminase: G3A49_17060.
* Glycine => Ammonia. Glycine + Tetrahydrofolate + NAD+ <=> 5,10-Methylenetetrahydrofolate + Ammonia + CO2 + NADH + H+ (R01221, EC 1.4.1.27). Catalysed by glycine cleavage system P protein (glycine dehydrogenase) subunit 1: G3A49_15225; glycine cleavage system P protein (glycine dehydrogenase) subunit 2: G3A49_15220; dihydrolipoyl dehydrogenase: lpdA (G3A49_00100); glycine cleavage system T protein (aminomethyltransferase): gcvT (G3A49_15235), G3A49_02080; glycine cleavage system H protein: gcvH (G3A49_15230).
* Formate <=> CO2. Formate + NAD+ <=> H+ + CO2 + NADH (R00519, EC 1.17.1.9). Catalysed by formate dehydrogenase major subunit: fdhF (G3A49_07630).
* L-Glutamate => L-Glutamine. ATP + L-Glutamate + Ammonia <=> ADP + Orthophosphate + L-Glutamine (R00253, EC 6.3.1.2). Catalysed by glutamine synthetase: glnA (G3A49_01555).
* L-Glutamine + 2-Oxoglutarate => L-Glutamate. 2 L-Glutamate + 2 Oxidized ferredoxin <=> L-Glutamine + 2-Oxoglutarate + 2 Reduced ferredoxin + 2 H+ (R00021, EC 1.4.7.1). Catalysed by glutamate synthase (ferredoxin): gltB (G3A49_04365).
* D-Glycerate => 2-Phospho-D-glycerate. D-Glycerate + ATP <=> 2-Phospho-D-glycerate + ADP (R08572, EC 2.7.1.165). Catalysed by glycerate 2-kinase: G3A49_10885.
* Acetate => Acetyl-CoA. ATP + Acetate + CoA <=> AMP + Diphosphate + Acetyl-CoA (R00235, EC 6.2.1.1). Catalysed by acetyl-CoA synthetase: G3A49_11045, acs (G3A49_04475), acs (G3A49_05190), acs (G3A49_05200), G3A49_09375.
* 4-Hydroxy-2-oxoglutarate <=> Pyruvate + Glyoxylate (R00470, EC 4.1.3.42). Catalysed by 2-dehydro-3-deoxyphosphogluconate aldolase / (4S)-4-hydroxy-2-oxoglutarate aldolase: eda (G3A49_04720), G3A49_05320, eda (G3A49_07830).
* N-Formylderivatives => Formate. 10-Formyltetrahydrofolate + H2O <=> Formate + Tetrahydrofolate (R00944, EC 3.5.1.10). Catalysed by formyltetrahydrofolate deformylase: G3A49_14400.

Compounds on the reference map, across all species
Oxygen; CO2; Ammonia; Pyruvate; Acetyl-CoA; L-Glutamate; 2-Oxoglutarate; Hydrogen peroxide; Acetate; Oxaloacetate; Glycine; Succinate; Glyoxylate; Formate; L-Glutamine; L-Serine; Succinyl-CoA; Propanoyl-CoA; Glycerone phosphate; Butanoyl-CoA; (S)-Malate; Citrate; Glycolate; Hydroxypyruvate; 3-Phospho-D-glycerate; Oxalate; D-Glycerate; Glycolaldehyde; Isocitrate; Oxalyl-CoA; Acetoacetyl-CoA; cis-Aconitate; meso-Tartaric acid; 2-Phospho-D-glycerate; (S)-Methylmalonyl-CoA; Formyl-CoA; Crotonoyl-CoA; Pentanoyl-CoA; (R,R)-Tartaric acid; Dihydroxyfumarate; 2-Phosphoglycolate; 4-Hydroxy-2-oxoglutarate; 2-Hydroxy-3-oxopropanoate; D-Ribulose 1,5-bisphosphate; (R)-Methylmalonyl-CoA; Ethylene glycol; Mesaconate; 3-Ethylmalate; 3-Oxalomalate; 3-Propylmalate; Formyl phosphate; 2-Hydroxy-3-oxoadipate; 2-Hydroxy-3-oxosuccinate; trans-2,3-Epoxysuccinate; (R)-3-Hydroxybutanoyl-CoA; L-threo-3-Methylaspartate; L-Malyl-CoA; L-erythro-3-Methylmalyl-CoA; 2-Methylfumaryl-CoA; N-Formylderivatives; (2S)-Ethylmalonyl-CoA; (2S)-Methylsuccinyl-CoA; (2R)-Ethylmalonyl-CoA; D-Ribulose 1-phosphate

Modules complete in this genome
* Glyoxylate cycle (M00012)
* Propanoyl-CoA metabolism, propanoyl-CoA => succinyl-CoA (M00741)
* Glycine cleavage system (M00621)
* Pentose bisphosphate pathway (nucleoside degradation), archaea, nucleoside/NMP => 3-PGA/glycerone phosphate (M00968)

Related pathways
* Glycolysis / Gluconeogenesis; Citrate cycle (TCA cycle); Pentose phosphate pathway; Ascorbate and aldarate metabolism; Fatty acid degradation; Purine metabolism; Alanine, aspartate and glutamate metabolism; Glycine, serine and threonine metabolism; Pyruvate metabolism; Carbon fixation by Calvin cycle; Vitamin B6 metabolism; Nitrogen metabolism
